One subsystem of 382_genome (pavan-kumar-s/community_modelling), a genome-scale metabolic model of an organism or community that the file does not name: 61 reactions and 7 genes.

1. Succinyl-CoA:acetyl-CoA C-acyltransferase, EC 2.3.1.16
   CoA + 3-Oxoadipyl-CoA → Acetyl-CoA + Succinyl-CoA  (cytosol)
   Genes: NODE_1_1004369_1003062 or NODE_1_2610242_2609082 or NODE_1_875269_876444 or NODE_1_1499623_1498448

2. acetyl-CoA:propanoyl-CoA 2-C-acetyltransferase, EC 2.3.1.16
   Acetyl-CoA + Propionyl-CoA ⇌ CoA + 2-Methylacetoacetyl-CoA  (cytosol)
   Genes: NODE_1_1004369_1003062 or NODE_1_2610242_2609082 or NODE_1_875269_876444 or NODE_1_1499623_1498448

3. butanoyl-CoA:acetyl-CoA C-butanoyltransferase, EC 2.3.1.16, 2.3.1.9
   Acetyl-CoA + Butyryl-CoA ⇌ CoA + 3-Oxohexanoyl-CoA  (cytosol)
   Genes: NODE_1_2610242_2609082 or NODE_1_1004369_1003062 or NODE_1_875269_876444 or NODE_1_1499623_1498448

4. (S)-Hydroxyhexanoyl-CoA:NAD+ oxidoreductase, EC 1.1.1.35
   NAD + (S)-Hydroxyhexanoyl-CoA ⇌ H+ + NADH + 3-Oxohexanoyl-CoA  (cytosol)
   Genes: NODE_1_2612441_2610255 or NODE_1_1003059_1000918

5. Octanoyl-CoA:acetyl-CoA C-acyltransferase, EC 2.3.1.16
   Acetyl-CoA + Octanoyl-CoA ⇌ CoA + 3-Oxodecanoyl-CoA  (cytosol)
   Genes: NODE_1_1004369_1003062 or NODE_1_2610242_2609082 or NODE_1_875269_876444 or NODE_1_1499623_1498448

6. (S)-Hydroxydecanoyl-CoA:NAD+ oxidoreductase, EC 1.1.1.35
   NAD + (S)-Hydroxydecanoyl-CoA ⇌ H+ + NADH + 3-Oxodecanoyl-CoA  (cytosol)
   Genes: NODE_1_2612441_2610255 or NODE_1_1003059_1000918

7. myristoyl-CoA:acetylCoA C-myristoyltransferase, EC 2.3.1.16
   Acetyl-CoA + Myristoyl-CoA ⇌ CoA + 3-Oxopalmitoyl-CoA  (cytosol)
   Genes: NODE_1_1004369_1003062 or NODE_1_2610242_2609082 or NODE_1_875269_876444 or NODE_1_1499623_1498448

8. (S)-3-Hydroxyhexadecanoyl-CoA:NAD+ oxidoreductase, EC 1.1.1.35
   NAD + (S)-3-Hydroxyhexadecanoyl-CoA ⇌ H+ + NADH + 3-Oxopalmitoyl-CoA  (cytosol)
   Genes: NODE_1_2612441_2610255 or NODE_1_1003059_1000918

9. Decanoyl-CoA:acetyl-CoA C-acyltransferase, EC 2.3.1.16
   Acetyl-CoA + Decanoyl-CoA ⇌ CoA + 3-Oxododecanoyl-CoA  (cytosol)
   Genes: NODE_1_1004369_1003062 or NODE_1_2610242_2609082 or NODE_1_875269_876444 or NODE_1_1499623_1498448

10. (S)-3-Hydroxydodecanoyl-CoA:NAD+ oxidoreductase, EC 1.1.1.35
   NAD + (S)-3-Hydroxydodecanoyl-CoA ⇌ H+ + NADH + 3-Oxododecanoyl-CoA  (cytosol)
   Genes: NODE_1_2612441_2610255 or NODE_1_1003059_1000918

11. Hexanoyl-CoA:acetyl-CoA C-acyltransferase, EC 2.3.1.16
   Acetyl-CoA + Hexanoyl-CoA ⇌ CoA + 3-Oxooctanoyl-CoA  (cytosol)
   Genes: NODE_1_1004369_1003062 or NODE_1_2610242_2609082 or NODE_1_875269_876444 or NODE_1_1499623_1498448

12. (S)-Hydroxyoctanoyl-CoA:NAD+ oxidoreductase, EC 1.1.1.35
   NAD + (S)-Hydroxyoctanoyl-CoA ⇌ H+ + NADH + 3-Oxooctanoyl-CoA  (cytosol)
   Genes: NODE_1_2612441_2610255 or NODE_1_1003059_1000918

13. rxn03796, EC 2.3.1.16
   CoA + Benzoyl acetyl-CoA ⇌ H+ + Acetyl-CoA + Benzoyl-CoA  (cytosol)
   Genes: NODE_1_1004369_1003062 or NODE_1_2610242_2609082 or NODE_1_875269_876444 or NODE_1_1499623_1498448

14. Acyl-CoA:acetyl-CoA C-acyltransferase, EC 2.3.1.16
   Acetyl-CoA + Acyl-CoA ⇌ CoA + 3-Oxoacyl-CoA  (cytosol)
   Genes: NODE_1_1004369_1003062 or NODE_1_2610242_2609082 or NODE_1_875269_876444 or NODE_1_1499623_1498448

15. (3S)-3-Hydroxyacyl-CoA:NAD+ oxidoreductase, EC 1.1.1.35
   NAD + (S)-3-Hydroxyacyl-CoA ⇌ H+ + NADH + 3-Oxoacyl-CoA  (cytosol)
   Genes: NODE_1_2612441_2610255 or NODE_1_1003059_1000918

16. Lauroyl-CoA:acetyl-CoA C-acyltransferase, EC 2.3.1.16
   Acetyl-CoA + Lauroyl-CoA ⇌ CoA + 3-Oxotetradecanoyl-CoA  (cytosol)
   Genes: NODE_1_1004369_1003062 or NODE_1_2610242_2609082 or NODE_1_875269_876444 or NODE_1_1499623_1498448

17. (S)-3-Hydroxytetradecanoyl-CoA:NAD+ oxidoreductase, EC 1.1.1.35
   H+ + NADH + 3-Oxotetradecanoyl-CoA → NAD + (S)-3-Hydroxytetradecanoyl-CoA  (cytosol)
   Genes: NODE_1_2612441_2610255 or NODE_1_1003059_1000918

18. (S)-3-Hydroxytetradecanoyl-CoA hydro-lyase, EC 4.2.1.17
   (S)-3-Hydroxytetradecanoyl-CoA ⇌ H2O + (2E)-Tetradecenoyl-CoA  (cytosol)
   Genes: NODE_1_2612441_2610255 or NODE_1_1003059_1000918

19. rxn07681, EC 2.3.1.16
   Acetyl-CoA + OPC6-CoA ⇌ CoA + 3-Oxo-OPC8-CoA  (cytosol)
   Genes: NODE_1_1004369_1003062 or NODE_1_2610242_2609082 or NODE_1_875269_876444 or NODE_1_1499623_1498448

20. rxn07680, EC 1.1.1.35
   NAD + 3-Hydroxy-OPC8-CoA ⇌ H+ + NADH + 3-Oxo-OPC8-CoA  (cytosol)
   Genes: NODE_1_2612441_2610255 or NODE_1_1003059_1000918

21. rxn07685, EC 2.3.1.16
   Acetyl-CoA + OPC4-CoA ⇌ CoA + 3-Oxo-OPC6-CoA  (cytosol)
   Genes: NODE_1_1004369_1003062 or NODE_1_2610242_2609082 or NODE_1_875269_876444 or NODE_1_1499623_1498448

22. rxn07684, EC 1.1.1.35
   NAD + 3-Hydroxy-OPC6-CoA ⇌ H+ + NADH + 3-Oxo-OPC6-CoA  (cytosol)
   Genes: NODE_1_2612441_2610255 or NODE_1_1003059_1000918

23. rxn07689, EC 2.3.1.16
   Acetyl-CoA + (+)-7-Isojasmonic acid CoA ⇌ CoA + 3-Oxo-OPC4-CoA  (cytosol)
   Genes: NODE_1_1004369_1003062 or NODE_1_2610242_2609082 or NODE_1_875269_876444 or NODE_1_1499623_1498448

24. rxn07688, EC 1.1.1.35
   NAD + 3-Hydroxy-OPC4-CoA ⇌ H+ + NADH + 3-Oxo-OPC4-CoA  (cytosol)
   Genes: NODE_1_2612441_2610255 or NODE_1_1003059_1000918

25. rxn07727, EC 2.3.1.16
   Acetyl-CoA + (4Z,7Z,10Z,13Z,16Z,19Z)-Docosahexaenoyl-CoA ⇌ CoA + (6Z,9Z,12Z,15Z,18Z,21Z)-3-Oxotetracosahexa-6,9,12,15,18,21-enoyl-CoA  (cytosol)
   Genes: NODE_1_1004369_1003062 or NODE_1_2610242_2609082 or NODE_1_875269_876444 or NODE_1_1499623_1498448

26. rxn07743, EC 2.3.1.16
   Acetyl-CoA + (4Z,7Z,10Z,13Z,16Z)-Docosapentaenoyl-CoA ⇌ CoA + (6Z,9Z,12Z,15Z,18Z)-3-Oxotetracosapenta-6,9,12,15,18-enoyl-CoA  (cytosol)
   Genes: NODE_1_1004369_1003062 or NODE_1_2610242_2609082 or NODE_1_875269_876444 or NODE_1_1499623_1498448

27. 7-methyl-3-oxo-6-octenoyl-CoA:acetyl-CoA C-acyltransferase, EC 2.3.1.16
   CoA + 7-Methyl-3-oxo-6-octenoyl-CoA ⇌ Acetyl-CoA + 5-Methylhex-4-enoyl-CoA  (cytosol)
   Genes: NODE_1_1004369_1003062 or NODE_1_2610242_2609082 or NODE_1_875269_876444 or NODE_1_1499623_1498448

28. 3-methylcrotonyl-CoA:acetyl-CoA C-acyltransferase, EC 2.3.1.16
   CoA + 5-Methyl-3-oxo-4-hexenoyl-CoA ⇌ H+ + Acetyl-CoA + Dimethylacryloyl-CoA  (cytosol)
   Genes: NODE_1_1004369_1003062 or NODE_1_2610242_2609082 or NODE_1_875269_876444 or NODE_1_1499623_1498448

29. 3-Hydroxyisopentyl-CoA hydro-lyase, EC 4.2.1.17
   3-Hydroxyisovaleryl-CoA ⇌ H2O + H+ + Dimethylacryloyl-CoA  (cytosol)
   Genes: NODE_1_2612441_2610255 or NODE_1_1003059_1000918

30. Butanoate:CoA ligase (AMP-forming), EC 6.2.1.3
   ATP + CoA + Butyrate → PPi + H+ + AMP + Butyryl-CoA  (cytosol)
   Genes: NODE_1_369356_367674

31. (S)-3-Hydroxybutanoyl-CoA:NAD+ oxidoreductase, EC 1.1.1.35
   NAD + (S)-3-Hydroxybutyryl-CoA ⇌ H+ + NADH + Acetoacetyl-CoA  (cytosol)
   Genes: NODE_1_2612441_2610255 or NODE_1_1003059_1000918

32. 3-Hydroxypropionyl-CoA hydro-lyase, EC 4.2.1.17
   3-Hydroxypropanoyl-CoA ⇌ H2O + Acrylyl-CoA  (cytosol)
   Genes: NODE_1_2612441_2610255 or NODE_1_1003059_1000918

33. (S)-3-Hydroxydodecanoyl-CoA hydro-lyase, EC 4.2.1.17
   (S)-3-Hydroxydodecanoyl-CoA ⇌ H2O + (2E)-Dodecenoyl-CoA  (cytosol)
   Genes: NODE_1_2612441_2610255 or NODE_1_1003059_1000918

34. (2S,3S)-3-Hydroxy-2-methylbutanoyl-CoA hydro-liase, EC 4.2.1.17
   2-methyl-3-hydroxy-butyryl-CoA ⇌ H2O + Tiglyl-CoA  (cytosol)
   Genes: NODE_1_2612441_2610255 or NODE_1_1003059_1000918

35. Enoyl-CoA-hydratase-1, EC 4.2.1.17
   H2O + H+ + Tiglyl-CoA ⇌ 3-Hydroxy-2-methyl-butyryl-CoA  (cytosol)
   Genes: NODE_1_2612441_2610255 or NODE_1_1003059_1000918

36. (S)-3-Hydroxyisobutyryl-CoA hydro-lyase, EC 4.2.1.17
   H2O + Methacrylyl-CoA ⇌ (S)-3-Hydroxyisobutyryl-CoA  (cytosol)
   Genes: NODE_1_2612441_2610255 or NODE_1_1003059_1000918

37. (S)-3-Hydroxyhexadecanoyl-CoA hydro-lyase, EC 4.2.1.17
   (S)-3-Hydroxyhexadecanoyl-CoA ⇌ H2O + (2E)-Hexadecenoyl-CoA  (cytosol)
   Genes: NODE_1_2612441_2610255 or NODE_1_1003059_1000918

38. (S)-Hydroxydecanoyl-CoA hydro-lyase, EC 4.2.1.17
   (S)-Hydroxydecanoyl-CoA ⇌ H2O + (2E)-Decenoyl-CoA  (cytosol)
   Genes: NODE_1_2612441_2610255 or NODE_1_1003059_1000918

39. (S)-Hydroxyoctanoyl-CoA hydro-lyase, EC 4.2.1.17
   (S)-Hydroxyoctanoyl-CoA ⇌ H2O + (2E)-Octenoyl-CoA  (cytosol)
   Genes: NODE_1_2612441_2610255 or NODE_1_1003059_1000918

40. (S)-Hydroxyhexanoyl-CoA hydro-lyase, EC 4.2.1.17
   (S)-Hydroxyhexanoyl-CoA ⇌ H2O + (2E)-Hexenoyl-CoA  (cytosol)
   Genes: NODE_1_2612441_2610255 or NODE_1_1003059_1000918

41. 3alpha,7alpha,24-trihydroxy-5beta-cholestanoyl-CoA:NAD+ oxidoreductase, EC 1.1.1.35
   NAD + 3alpha,7alpha,24-Trihydroxy-5beta-cholestanoyl-CoA ⇌ H+ + NADH + 3alpha,7alpha-Dihydroxy-5beta-24-oxocholestanoyl-CoA  (cytosol)
   Genes: NODE_1_2612441_2610255 or NODE_1_1003059_1000918

42. acetyl-CoA C-acyltransferase, putative / 3-ketoacyl-CoA thiolase, putative, EC 2.3.1.16
   CoA + 3alpha,7alpha-Dihydroxy-5beta-24-oxocholestanoyl-CoA → Propionyl-CoA + Chenodeoxyglycocholoyl-CoA  (cytosol)
   Genes: NODE_1_1004369_1003062 or NODE_1_2610242_2609082 or NODE_1_875269_876444 or NODE_1_1499623_1498448

43. 3alpha,7alpha,12alpha,24-tetrahydroxy-5beta-cholestanoyl-CoA:NAD+ oxidoreductase, EC 1.1.1.35
   NAD + 3alpha,7alpha,12alpha,24-Tetrahydroxy-5beta-cholestanoyl-CoA ⇌ H+ + NADH + 3alpha,7alpha,12alpha-Trihydroxy-5beta-24-oxocholestanoyl-CoA  (cytosol)
   Genes: NODE_1_2612441_2610255 or NODE_1_1003059_1000918

44. 3alpha,7alpha,12alpha,24-tetrahydroxy-5beta-cholestanoyl-CoA:NAD+ oxidoreductase, EC 1.1.1.35
   NAD + (24R,25R)-3alpha,7alpha,12alpha,24-Tetrahydroxy-5beta-cholestan-26- oyl-CoA ⇌ H+ + NADH + 3alpha,7alpha,12alpha-Trihydroxy-5beta-24-oxocholestanoyl-CoA  (cytosol)
   Genes: NODE_1_2612441_2610255 or NODE_1_1003059_1000918

45. (3S)-3-Hydroxyacyl-CoA:NAD+ oxidoreductase, EC 1.1.1.35
   NAD + (Hydroxymethylphenyl)succinyl-CoA ⇌ H+ + NADH + Benzoylsuccinyl-CoA  (cytosol)
   Genes: NODE_1_2612441_2610255 or NODE_1_1003059_1000918

46. cis-2-Methyl-5-isopropylhexa-2,5-dienoyl-CoA hydro-lyase, EC 4.2.1.17
   H2O + cis-2-Methyl-5-isopropylhexa-2,5-dienoyl-CoA ⇌ 3-Hydroxy-2,6-dimethyl-5-methylene-heptanoyl-CoA  (cytosol)
   Genes: NODE_1_2612441_2610255 or NODE_1_1003059_1000918

47. trans-2-Methyl-5-isopropylhexa-2,5-dienoyl-CoA hydro-lyase, EC 4.2.1.17
   H2O + trans-2-Methyl-5-isopropylhexa-2,5-dienoyl-CoA ⇌ 3-Hydroxy-2,6-dimethyl-5-methylene-heptanoyl-CoA  (cytosol)
   Genes: NODE_1_2612441_2610255 or NODE_1_1003059_1000918

48. (S)-3-hydroxyacyl-CoA:NAD+ oxidoreductase, EC 1.1.1.35
   H+ + NADH + 3-Oxoadipyl-CoA → NAD + (3S)-3-Hydroxyadipyl-CoA  (cytosol)
   Genes: NODE_1_2612441_2610255 or NODE_1_1003059_1000918

49. (3S)-3-hydroxyacyl-CoA hydro-lyase, EC 4.2.1.17
   H2O + 5-Carboxy-2-pentenoyl-CoA ⇌ H+ + (3S)-3-Hydroxyadipyl-CoA  (cytosol)
   Genes: NODE_1_2612441_2610255 or NODE_1_1003059_1000918

50. (3S)-3-Hydroxyacyl-CoA hydro-lyase, EC 4.2.1.17
   (S)-3-Hydroxyacyl-CoA ⇌ H2O + trans-2-Enoyl-CoA  (cytosol)
   Genes: NODE_1_2612441_2610255 or NODE_1_1003059_1000918

51. (3R)-3-Hydroxyacyl-CoA hydro-lyase, EC 4.2.1.17
   (R)-3-Hydroxyacyl-CoA ⇌ H2O + cis-2,3-Dehydroacyl-CoA  (cytosol)
   Genes: NODE_1_2612441_2610255 or NODE_1_1003059_1000918

52. rxn07679, EC 4.2.1.17
   3-Hydroxy-OPC8-CoA ⇌ H2O + trans-2-Enoyl-OPC8-CoA  (cytosol)
   Genes: NODE_1_2612441_2610255 or NODE_1_1003059_1000918

53. rxn07683, EC 4.2.1.17
   3-Hydroxy-OPC6-CoA ⇌ H2O + trans-2-Enoyl-OPC6-CoA  (cytosol)
   Genes: NODE_1_2612441_2610255 or NODE_1_1003059_1000918

54. rxn07687, EC 4.2.1.17
   3-Hydroxy-OPC4-CoA ⇌ H2O + trans-2-Enoyl-OPC4-CoA  (cytosol)
   Genes: NODE_1_2612441_2610255 or NODE_1_1003059_1000918

55. 3-hydroxy-5-methylhex-4-enoyl-CoA hydro-lyase, EC 4.2.1.17
   H2O + (2E)-5-Methylhexa-2,4-dienoyl-CoA ⇌ 3-Hydroxy-5-methylhex-4-enoyl-CoA  (cytosol)
   Genes: NODE_1_2612441_2610255 or NODE_1_1003059_1000918

56. 3-hydroxy-5-methylhex-4-enoyl-CoA:NAD+ oxidoreductase, EC 1.1.1.35
   NAD + 3-Hydroxy-5-methylhex-4-enoyl-CoA ⇌ H+ + NADH + 5-Methyl-3-oxo-4-hexenoyl-CoA  (cytosol)
   Genes: NODE_1_2612441_2610255 or NODE_1_1003059_1000918

57. 3-hydroxyacyl-CoA dehydratase (3-hydroxyoctadecanoyl-CoA), EC 4.2.1.17
   (S)-3-Hydroxyoctadecanoyl-CoA ⇌ H2O + (2E)-Octadecenoyl-CoA  (cytosol)
   Genes: NODE_1_2612441_2610255 or NODE_1_1003059_1000918

58. 3-hydroxyacyl-CoA dehydrogenase (3-oxooctadecanoyl-CoA), EC 1.1.1.35
   NAD + (S)-3-Hydroxyoctadecanoyl-CoA → H+ + NADH + 3-Oxostearoyl-CoA  (cytosol)
   Genes: NODE_1_2612441_2610255 or NODE_1_1003059_1000918

59. 3-ketoacyl-CoA thiolase, EC 2.3.1.16
   CoA + 3-Oxostearoyl-CoA → H+ + Acetyl-CoA + Palmitoyl-CoA  (cytosol)
   Genes: NODE_1_1004369_1003062 or NODE_1_2610242_2609082 or NODE_1_875269_876444 or NODE_1_1499623_1498448

60. Enoyl-CoA hydratase, EC 4.2.1.17
   H2O + H+ + Methacrylyl-CoA ⇌ 3-Hydroxyisobutyryl-CoA  (cytosol)
   Genes: NODE_1_2612441_2610255 or NODE_1_1003059_1000918

61. 3-Hydroxy-2-methylpropanoate:NAD+ oxidoreductase, EC 1.1.1.35
   NAD + (2R)-3-hydroxy-2-methylpropanoate ⇌ H+ + NADH + (2S)-2-methyl-3-oxopropanoate  (cytosol)
   Genes: NODE_1_2612441_2610255 or NODE_1_1003059_1000918

Genes: NODE_1_1004369_1003062, NODE_1_2610242_2609082, NODE_1_875269_876444, NODE_1_1499623_1498448, NODE_1_369356_367674, NODE_1_2612441_2610255, NODE_1_1003059_1000918

Subsystem: valproate beta-oxidation